# Cardiolipin Biosynthesis CL(11:0/i-15:0/16:0/16:0) (SMP0187891)

Organism: Homo sapiens
Category: Metabolite Pathway / Metabolic

## Description
Cardiolipin (CL) is an important component of the inner mitochondrial membrane where it constitutes about 20% of the total lipid composition. It is essential for the optimal function of numerous enzymes that are involved in mitochondrial energy metabolism (Wikipedia). Cardiolipin biosynthesis occurs mainly in the mitochondria, but there also exists an alternative synthesis route for CDP-diacylglycerol that takes place in the endoplasmic reticulum. This second route may supplement this pathway. All membrane-localized enzymes are coloured dark green in the image. First, dihydroxyacetone phosphate (or glycerone phosphate) from glycolysis is used by the cytosolic enzyme glycerol-3-phosphate dehydrogenase [NAD(+)] to synthesize sn-glycerol 3-phosphate. Second, the mitochondrial outer membrane enzyme glycerol-3-phosphate acyltransferase esterifies an acyl-group to the sn-1 position of sn-glycerol 3-phosphate to form 1-acyl-sn-glycerol 3-phosphate (lysophosphatidic acid or LPA). Third, the enzyme 1-acyl-sn-glycerol-3-phosphate acyltransferase converts LPA into phosphatidic acid (PA or 1,2-diacyl-sn-glycerol 3-phosphate) by esterifying an acyl-group to the sn-2 position of the glycerol backbone. PA is then transferred to the inner mitochondrial membrane to continue cardiolipin synthesis. Fourth, magnesium-dependent phosphatidate cytidylyltransferase catalyzes the conversion of PA into CDP-diacylglycerol. Fifth, CDP-diacylglycerol--glycerol-3-phosphate 3-phosphatidyltransferase synthesizes phosphatidylglycerophosphate (PGP). Sixth, phosphatidylglycerophosphatase and protein-tyrosine phosphatase dephosphorylates PGP to form phosphatidylglycerol (PG). Last, cardiolipin synthase catalyzes the synthesis of cardiolipin by transferring a phosphatidyl group from a second CDP-diacylglycerol to PG. It requires a divalent metal cation cofactor.

## Reactions among these elements
1. Dihydroxyacetone phosphate + NADH => Glycerol 3-phosphate + NAD; catalyst: Glycerol-3-phosphate dehydrogenase [NAD(+)], cytoplasmic (GPD1)

## Proteins
Glycerol-3-phosphate dehydrogenase [NAD(+)], cytoplasmic (GPD1, P21695); 1-Acyl-sn-glycerol-3-phosphate acyltransferase epsilon (AGPAT5, Q9NUQ2); Phosphatidate cytidylyltransferase 2 (CDS2, O95674); CDP-diacylglycerol--glycerol-3-phosphate 3-phosphatidyltransferase, mitochondrial (PGS1, Q32NB8); Phosphatidylglycerophosphatase and protein-tyrosine phosphatase 1 (PTPMT1, Q8WUK0); Cardiolipin synthase (CRLS1, Q9UJA2)

## Metabolites
CDP-DG(16:0/16:0); Cytidine monophosphate; Cytidine triphosphate; Dihydroxyacetone phosphate; Glycerol 3-phosphate; Isopentadecanoyl-CoA; NAD; NADH; PG(16:0/16:0); Undecanoyl-CoA

## References
PMID 16678169, PMID 21173190, PMID 22409430, PMID 16460752, PMID 24549054, PMID 7772607, PMID 14702039, PMID 17974005